Sulfur metabolism in Escherichia coli K-12
Subsystem of Escherichia_coli_K12_SEED_model (yw595/SEED), a genome-scale metabolic model of Escherichia coli K-12. It holds 4 reactions and 5 genes.
The model file names no subsystems; reactions are grouped by the subsystem or pathway that their identifiers have in BiGG, VMH, KEGG or MetaCyc, so a group may be only a fragment of its pathway.

- HCN + H2S2O3 <-> Sulfite + Thiocyanate in the cytosol. thiosulfate:cyanide sulfurtranserase (EC 2.8.1.1), encoded by glpE.
- 3 NADPH + 4 H+ + Sulfite -> 3 H2O + 3 NADP + H2S in the cytosol. hydrogen-sulfide:NADP+ oxidoreductase (EC 1.8.2.2), encoded by b2763andb2764.
- O2 + FMNH2 + methanesulfonate -> H2O + FMN + Formaldehyde + Sulfite in the cytosol. FMNH2-dependent monooxygenase (methanesulfonate) (EC 1.14.14.34), encoded by ssuD.
- 3-phosphoadenylylsulfate + trdrd -> Adenosine 3-5-bisphosphate + Sulfite + trdox in the cytosol. adenosine 3',5'-bisphosphate,sulfite:oxidized-thioredoxin oxidoreductase (EC 1.8.4.8), encoded by (b2762andb2582)or(b2762andb3781).

Genes: glpE, ssuD, b2762andb2582, b2762andb3781, b2763andb2764